Dioxin degradation in Aromatoleum aromaticum (strain EbN1)
Subsystem of Path2Models BMID000000141330, a genome-scale metabolic model of Aromatoleum aromaticum (strain EbN1). It holds 3 reactions and 7 genes.
The model assigns no subsystems; reactions are grouped by the KEGG pathway of their KEGG reaction, so a group may be only a fragment of its pathway. Arrows are two-way because the pipeline did not curate directions.

1. salicylate,NADH:oxygen oxidoreductase (1-hydroxylating, decarboxylating), EC 1.14.13.1
   2 H(+) + NADH(2-) + salicylate + dioxygen <-> CO(2) + catechol + H2O + NAD(+)  (intracellular)
   Genes: ebA1378 or ebA5612 or MetaCyc_GJTA_3241_MONOMER or MetaCyc_GJTA_765_MONOMER
   KEGG R00818

2. 4-Oxalocrotonate carboxy-lyase, EC 4.1.1.77
   H(+) + (3E)-2-oxohex-3-enedioate <-> CO(2) + 2-Hydroxy-2,4-pentadienoate  (intracellular)
   KEGG R02602

3. acetaldehyde:NAD+ oxidoreductase (CoA-acetylating), EC 1.2.1.10
   H(+) + NADH(2-) + acetyl-CoA(4-) <-> CoA + acetaldehyde + NAD(+)  (intracellular)
   Genes: MetaCyc_GJTA_1574_MONOMER or MetaCyc_GJTA_2858_MONOMER or MetaCyc_GJTA_3588_MONOMER
   KEGG R00228

Genes: ebA1378, ebA5612, MetaCyc_GJTA_3241_MONOMER, MetaCyc_GJTA_765_MONOMER, MetaCyc_GJTA_1574_MONOMER, MetaCyc_GJTA_2858_MONOMER, MetaCyc_GJTA_3588_MONOMER